One subsystem of AGORA2 Staphylococcus epidermidis VCU028, a genome-scale metabolic model of Staphylococcus epidermidis VCU028, version 2.01: 177 reactions and 138 genes (part 1 of 2).

reaction | equation | compartment | EC | gene rule | PMID
2-Oxobutanoate transport via proton symport, reversible | 2-Oxobutanoate [extracellular space] + proton [extracellular space] <-> 2-Oxobutanoate [cytosol] + proton [cytosol] | several | - | - | -
5-Aminosalicylic Acid (Mesalamine) transport via proton symport | 5-Aminosalicylic Acid (Mesalamine) [extracellular space] + proton [extracellular space] <-> 5-Aminosalicylic Acid (Mesalamine) [cytosol] + proton [cytosol] | several | - | - | -
4-Aminobenzoyl-Beta-Alanine transport via proton symport | 4-Aminobenzoyl-Beta-Alanine [extracellular space] + proton [extracellular space] <-> 4-Aminobenzoyl-Beta-Alanine [cytosol] + proton [cytosol] | several | - | - | -
Acetaldehyde Reversible Transport | Acetaldehyde [extracellular space] <-> Acetaldehyde [cytosol] | several | - | - | -
N-Acetyl-D-glucosamine transport via PEP:Pyr PTS | N-acetyl-D-glucosamine [extracellular space] + Phosphoenolpyruvate [cytosol] -> N-acetyl-D-glucosamine 6-phosphate(2-) [cytosol] + Pyruvate [cytosol] | several | 2.7.1.69 | SEVCU028_RS09370 and unknown gene and SEVCU028_RS09370 and SEVCU028_RS02505 | -
R acetoin diffusion | (R)-Acetoin [extracellular space] <-> (R)-Acetoin [cytosol] | several | - | - | -
acetate transporter | Acetate [extracellular space] <-> Acetate [cytosol] | several | - | - | -
Adenosine Transport Cnt3 | Adenosine [extracellular space] + proton [extracellular space] <-> Adenosine [cytosol] + proton [cytosol] | several | - | SEVCU028_RS03535 | -
Adenosylcobalamin transport via ABC system | Adenosylcobalamin [extracellular space] + ATP [cytosol] + Water [cytosol] -> Adenosylcobalamin [cytosol] + ADP [cytosol] + proton [cytosol] + hydrogenphosphate [cytosol] | several | - | 904317.3.734_55.peg | -
2-oxoglutarate reversible transport via symport | 2-Oxoglutarate [extracellular space] + proton [extracellular space] <-> 2-Oxoglutarate [cytosol] + proton [cytosol] | several | - | SEVCU028_RS00325 | -
L-alanyl-L-aspartate transport via ABC system | L-alanyl-L-aspartate [extracellular space] + ATP [cytosol] + Water [cytosol] -> ADP [cytosol] + L-alanyl-L-aspartate [cytosol] + proton [cytosol] + hydrogenphosphate [cytosol] | several | - | SEVCU028_RS10750 or SEVCU028_RS10760 or SEVCU028_RS10755 or SEVCU028_RS00110 or SEVCU028_RS10745 | -
L-alanyl-L-glutamine transport via ABC system | L-alanyl-L-glutamine [extracellular space] + ATP [cytosol] + Water [cytosol] -> ADP [cytosol] + L-alanyl-L-glutamine [cytosol] + proton [cytosol] + hydrogenphosphate [cytosol] | several | - | SEVCU028_RS10750 or SEVCU028_RS10760 or SEVCU028_RS10755 or SEVCU028_RS00110 or SEVCU028_RS10745 | -
L-alanyl-L-glutamate transport via ABC system | L-alanyl-L-glutamate [extracellular space] + ATP [cytosol] + Water [cytosol] -> ADP [cytosol] + L-alanyl-L-glutamate [cytosol] + proton [cytosol] + hydrogenphosphate [cytosol] | several | - | SEVCU028_RS10750 or SEVCU028_RS10760 or SEVCU028_RS10755 or SEVCU028_RS00110 or SEVCU028_RS10745 | -
L-alanylglycine transport via ABC system | L-alanylglycine [extracellular space] + ATP [cytosol] + Water [cytosol] -> ADP [cytosol] + L-alanylglycine [cytosol] + proton [cytosol] + hydrogenphosphate [cytosol] | several | - | SEVCU028_RS10750 or SEVCU028_RS10760 or SEVCU028_RS10755 or SEVCU028_RS00110 or SEVCU028_RS10745 | -
L-alanyl-L-histidine transport via ABC system | L-alanyl-L-histidine [extracellular space] + ATP [cytosol] + Water [cytosol] -> ADP [cytosol] + L-alanyl-L-histidine [cytosol] + proton [cytosol] + hydrogenphosphate [cytosol] | several | - | SEVCU028_RS10750 or SEVCU028_RS10760 or SEVCU028_RS10755 or SEVCU028_RS00110 or SEVCU028_RS10745 | -
L-alanyl-L-leucine transport via ABC system | L-alanyl-L-leucine [extracellular space] + ATP [cytosol] + Water [cytosol] -> ADP [cytosol] + L-alanyl-L-leucine [cytosol] + proton [cytosol] + hydrogenphosphate [cytosol] | several | - | SEVCU028_RS10750 or SEVCU028_RS10760 or SEVCU028_RS10755 or SEVCU028_RS00110 or SEVCU028_RS10745 | -
Transport of Alanine via Pat4 | L-alanine [extracellular space] <-> L-alanine [cytosol] | several | - | 904317.3.114.peg or 904317.3.392.peg or 904317.3.1405.peg | -
L-alanyl-L-threonine transport via ABC system | L-alanyl-L-threonine [extracellular space] + ATP [cytosol] + Water [cytosol] -> ADP [cytosol] + L-alanyl-L-threonine [cytosol] + proton [cytosol] + hydrogenphosphate [cytosol] | several | - | SEVCU028_RS10750 or SEVCU028_RS10760 or SEVCU028_RS10755 or SEVCU028_RS00110 or SEVCU028_RS10745 | -
L-alanine transport in via proton symport | L-alanine [extracellular space] + proton [extracellular space] -> L-alanine [cytosol] + proton [cytosol] | several | - | SEVCU028_RS06195 | -
Allatoin transport in via proton symport | Allantoin [extracellular space] + proton [extracellular space] <-> Allantoin [cytosol] + proton [cytosol] | several | - | SEVCU028_RS11165 or WP_002468765.1 | -
arbutin transport via PEP:Pyr PTS | Arbutin [extracellular space] + Phosphoenolpyruvate [cytosol] -> Arbutin 6-phosphate [cytosol] + Pyruvate [cytosol] | several | - | unknown genes and SEVCU028_RS02505 and unknown genes | -
arsenobetaine transport in via ABC system | Arsenobetaine [extracellular space] + ATP [cytosol] + Water [cytosol] -> ADP [cytosol] + Arsenobetaine [cytosol] + proton [cytosol] + hydrogenphosphate [cytosol] | several | - | unknown gene and SEVCU028_RS08005 and unknown gene | -
arsenobetaine transport in via proton symport | Arsenobetaine [extracellular space] + proton [extracellular space] <-> Arsenobetaine [cytosol] + proton [cytosol] | several | - | SEVCU028_RS00360 or SEVCU028_RS06160 | -
arsenite transport via diffusion | arsenite [extracellular space] <-> arsenite [cytosol] | several | - | SEVCU028_RS06305 or SEVCU028_RS01330 or SEVCU028_RS06300 | -
Arsenate transport via permease | arsenate [extracellular space] <-> arsenate [cytosol] | several | - | SEVCU028_RS06300 or SEVCU028_RS06305 or SEVCU028_RS01330 | -
L-aspartate reversible transport via proton symport | L-aspartate [extracellular space] + proton [extracellular space] <-> L-aspartate [cytosol] + proton [cytosol] | several | - | SEVCU028_RS01780 | -
Biotin transport via ABC system | ATP [cytosol] + Biotin [extracellular space] + Water [cytosol] -> ADP [cytosol] + Biotin [cytosol] + proton [cytosol] + hydrogenphosphate [cytosol] | several | - | 904317.3.1319_16.peg | -
Benzamide transport via proton symport | Benzamide [extracellular space] + proton [extracellular space] <-> Benzamide [cytosol] + proton [cytosol] | several | - | - | -
Balsalazide transport via proton symport | Balsalazide [extracellular space] + proton [extracellular space] <-> Balsalazide [cytosol] + proton [cytosol] | several | - | - | -
beta-glucuronidase reaction product export Benzoate | benzoate [cytosol] -> benzoate [extracellular space] | several | - | - | -
Calcium transport via proton antiport, irreversible | calcium(2+) [extracellular space] + proton [cytosol] -> calcium(2+) [cytosol] + proton [extracellular space] | several | - | - | -
cadmium transport out via ABC system | ATP [cytosol] + Cadmium [cytosol] + Water [cytosol] -> ADP [cytosol] + Cadmium [extracellular space] + proton [cytosol] + hydrogenphosphate [cytosol] | several | 3.6.3.3, 3.6.3.46 | SEVCU028_RS01365 | -
L-cysteinylglycine transport via ABC system | ATP [cytosol] + L-cysteinylglycine [extracellular space] + Water [cytosol] -> ADP [cytosol] + L-cysteinylglycine [cytosol] + proton [cytosol] + hydrogenphosphate [cytosol] | several | - | SEVCU028_RS10750 or SEVCU028_RS10760 or SEVCU028_RS10755 or SEVCU028_RS00110 or SEVCU028_RS10745 | -
choline transport via ABC system | ATP [cytosol] + Choline [extracellular space] + Water [cytosol] -> ADP [cytosol] + Choline [cytosol] + proton [cytosol] + hydrogenphosphate [cytosol] | several | - | ((SEVCU028_RS00195 or SEVCU028_RS04430) and (SEVCU028_RS00200 or SEVCU028_RS04435) and (SEVCU028_RS04440 or SEVCU028_RS00205) and (SEVCU028_RS04425 or SEVCU028_RS00190)) or SEVCU028_RS08010 | -
choline transport via proton symport, reversible | Choline [extracellular space] + proton [extracellular space] <-> Choline [cytosol] + proton [cytosol] | several | - | SEVCU028_RS11000 | -
Choline ABC transport | ATP [cytosol] + Choline sulfate [extracellular space] + Water [cytosol] -> ADP [cytosol] + Choline sulfate [cytosol] + proton [cytosol] + hydrogenphosphate [cytosol] | several | - | (SEVCU028_RS04440 or SEVCU028_RS00205) and (SEVCU028_RS04425 or SEVCU028_RS00190) and (SEVCU028_RS04430 or SEVCU028_RS00195) and (SEVCU028_RS00200 or SEVCU028_RS04435) | -
CO2 Transporter via Diffusion | Carbon dioxide [extracellular space] <-> Carbon dioxide [cytosol] | several | - | - | -
cobalt transport in/out via permease (no H+) | Co2+ [cytosol] <-> Co2+ [extracellular space] | several | - | SEVCU028_RS01750 or SEVCU028_RS01605 | -
L-carnitine transport via ABC system | ATP [cytosol] + L-Carnitine [extracellular space] + Water [cytosol] -> ADP [cytosol] + L-Carnitine [cytosol] + proton [cytosol] + hydrogenphosphate [cytosol] | several | - | (SEVCU028_RS04430 or SEVCU028_RS00195) and (SEVCU028_RS00200 or SEVCU028_RS04435) and (SEVCU028_RS00190 or SEVCU028_RS04425) and (SEVCU028_RS00205 or SEVCU028_RS04440) | -
cytosine transport in via proton symport | cytosine [extracellular space] + proton [extracellular space] -> cytosine [cytosol] + proton [cytosol] | several | - | SEVCU028_RS11165 | -
Crotono-betaine ABC transport | ATP [cytosol] + crotonobetaine [extracellular space] + Water [cytosol] -> ADP [cytosol] + crotonobetaine [cytosol] + proton [cytosol] + hydrogenphosphate [cytosol] | several | - | unknown gene and SEVCU028_RS08005 and unknown gene | -
L-cysteine reversible transport via proton symport | L-cysteine [extracellular space] + proton [extracellular space] <-> L-cysteine [cytosol] + proton [cytosol] | several | - | - | -
Cytidine Transport in via Proton Symport, Reversible | Cytidine [extracellular space] + proton [extracellular space] <-> Cytidine [cytosol] + proton [cytosol] | several | - | SEVCU028_RS03535 | -
diacetyl transport out via proton antiport | Diacetyl [cytosol] + proton [extracellular space] -> Diacetyl [extracellular space] + proton [cytosol] | several | - | - | -
deoxyadenosine transport in via proton symport reversible | 2-deoxyadenosine [extracellular space] + proton [extracellular space] <-> 2-deoxyadenosine [cytosol] + proton [cytosol] | several | - | unknown gene and SEVCU028_RS03535 | -
D-Alanine Transport via Proton Symport | D-alanine [extracellular space] + proton [extracellular space] <-> D-alanine [cytosol] + proton [cytosol] | several | - | (EQW00_RS02040 or WP_001830761.1 or SEVCU028_RS09505 or SEVCU028_RS04490 or SEVCU028_RS10835) or SEVCU028_RS06195 or (unknown gene and (SEVCU028_RS04490 or SEVCU028_RS10835 or SEVCU028_RS09505 or EQW00_RS02040 or WP_001830761.1)) | -
deoxycytidine transport in via proton symport reversible | Deoxycytidine [extracellular space] + proton [extracellular space] <-> Deoxycytidine [cytosol] + proton [cytosol] | several | - | SEVCU028_RS03535 | -
Gemcitabine (2,2-difluorodeoxycytidine) Purine nucleoside ABC transporter | ATP [cytosol] + Gemcitabine [extracellular space] + Water [cytosol] -> ADP [cytosol] + Gemcitabine [cytosol] + proton [cytosol] + hydrogenphosphate [cytosol] | several | - | - | -
2,2-Difluorodeoxyuridine export | 2,2-Difluorodeoxyuridine [cytosol] -> 2,2-Difluorodeoxyuridine [extracellular space] | several | - | - | -
deoxyguanosine transport in via proton symport | Deoxyguanosine [extracellular space] + proton [extracellular space] -> Deoxyguanosine [cytosol] + proton [cytosol] | several | - | SEVCU028_RS03535 | -
deoxyinosine transport in via proton symport | Deoxyinosine [extracellular space] + proton [extracellular space] -> Deoxyinosine [cytosol] + proton [cytosol] | several | - | SEVCU028_RS03535 | -
Deoxyribose transport via ABC system | ATP [cytosol] + 2-deoxy-D-ribose [extracellular space] + Water [cytosol] -> ADP [cytosol] + 2-deoxy-D-ribose [cytosol] + proton [cytosol] + hydrogenphosphate [cytosol] | several | - | unknown genes and SEVCU028_RS04115 | -
d_Serine transport via proton symport | proton [extracellular space] + D-serine [extracellular space] <-> proton [cytosol] + D-serine [cytosol] | several | - | SEVCU028_RS04490 or SEVCU028_RS10835 or WP_001830761.1 or EQW00_RS02040 or SEVCU028_RS09505 | -
deoxyuridine transport in via proton symport | Deoxyuridine [extracellular space] + proton [extracellular space] -> Deoxyuridine [cytosol] + proton [cytosol] | several | - | SEVCU028_RS03535 | -
D-Lactate Transport via Proton Symport | proton [extracellular space] + D-lactate [extracellular space] <-> proton [cytosol] + D-lactate [cytosol] | several | - | - | -
ethanol reversible transport via proton symport | Ethanol [extracellular space] + proton [extracellular space] <-> Ethanol [cytosol] + proton [cytosol] | several | - | - | -
Fucose 1-phosphate transport via phosphate antiport | L-Fucose 1-phosphate [extracellular space] + 2 hydrogenphosphate [cytosol] <-> L-Fucose 1-phosphate [cytosol] + 2 hydrogenphosphate [extracellular space] | several | - | SEVCU028_RS01230 | -
iron (II) transport via ABC system | ATP [cytosol] + Fe2+ [extracellular space] + Water [cytosol] -> ADP [cytosol] + Fe2+ [cytosol] + proton [cytosol] + hydrogenphosphate [cytosol] | several | - | SEVCU028_RS00055 or (feoB or SEVCU028_RS03990) | -
iron (III) transport via ABC system | ATP [cytosol] + Fe3+ [extracellular space] + Water [cytosol] -> ADP [cytosol] + Fe3+ [cytosol] + proton [cytosol] + hydrogenphosphate [cytosol] | several | 3.6.3.30 | - | -
Ferrichrome transport via ABC module | ATP [cytosol] + Ferrichrome [extracellular space] + Water [cytosol] -> ADP [cytosol] + Ferrichrome [cytosol] + proton [cytosol] + hydrogenphosphate [cytosol] | several | - | (SEVCU028_RS08080 and SEVCU028_RS08075 and (SEVCU028_RS08070 or SEVCU028_RS08065)) or (SEVCU028_RS07780 and SEVCU028_RS07775) or SEVCU028_RS07770 | -
iron (III) dicitrate transport via ABC system | ATP [cytosol] + 2 Citrate [extracellular space] + Fe3+ [extracellular space] + Water [cytosol] -> ADP [cytosol] + 2 Citrate [cytosol] + Fe3+ [cytosol] + proton [cytosol] + hydrogenphosphate [cytosol] | several | - | SEVCU028_RS02215 | -
formate transport in via proton symport | Formate [extracellular space] + proton [extracellular space] <-> Formate [cytosol] + proton [cytosol] | several | - | SEVCU028_RS08725 | -
D-fructose transport via PEP:Pyr PTS | D-Fructose [extracellular space] + Phosphoenolpyruvate [cytosol] -> D-Fructose 1-phosphate [cytosol] + Pyruvate [cytosol] | several | - | SEVCU028_RS07895 and SEVCU028_RS07895 and SEVCU028_RS07895 and unknown gene and SEVCU028_RS02505 | -
Glucose-6-phosphate transport via phosphate antiport | D-Glucose 6-phosphate [extracellular space] + 2 hydrogenphosphate [cytosol] -> D-Glucose 6-phosphate [cytosol] + 2 hydrogenphosphate [extracellular space] | several | - | SEVCU028_RS01230 | -
Galactitol transport via PEP:Pyr PTS | galactitol [extracellular space] + Phosphoenolpyruvate [cytosol] -> Galactitol 1-phosphate [cytosol] + Pyruvate [cytosol] | several | - | unknown genes and SEVCU028_RS02505 and unknown gene | -
D-glucosamine transport via PEP:Pyr PTS | D-Glucosamine [extracellular space] + Phosphoenolpyruvate [cytosol] -> D-Glucosamine 6-phosphate [cytosol] + Pyruvate [cytosol] | several | - | unknown gene and SEVCU028_RS02505 | -
gbbtn[c] ABC transport | ATP [cytosol] + gamma-butyrobetaine [extracellular space] + Water [cytosol] -> ADP [cytosol] + gamma-butyrobetaine [cytosol] + proton [cytosol] + hydrogenphosphate [cytosol] | several | - | unknown genes and SEVCU028_RS08005 | -
Glycoaldehydye reversible transport | glycolaldehyde [extracellular space] <-> glycolaldehyde [cytosol] | several | - | - | -
D-gluconate transport via proton symport, reversible | D-gluconate [extracellular space] + proton [extracellular space] <-> D-gluconate [cytosol] + proton [cytosol] | several | - | SEVCU028_RS04300 | -
D-glucose transport via ABC system | ATP [cytosol] + D-glucose [extracellular space] + Water [cytosol] -> ADP [cytosol] + D-glucose [cytosol] + proton [cytosol] + hydrogenphosphate [cytosol] | several | 3.6.3.17 | - | -
D-glucose transport via PEP:Pyr PTS | D-glucose [extracellular space] + Phosphoenolpyruvate [cytosol] -> D-Glucose 6-phosphate [cytosol] + Pyruvate [cytosol] | several | - | (SEVCU028_RS04050 and SEVCU028_RS04050 and (SEVCU028_RS04050 or SEVCU028_RS10695)) or (SEVCU028_RS04050 and SEVCU028_RS02505 and SEVCU028_RS04050 and (SEVCU028_RS10695 or SEVCU028_RS04050) and unknown gene) | -
L-glutamine transport via ABC system | ATP [cytosol] + L-glutamine [extracellular space] + Water [cytosol] -> ADP [cytosol] + L-glutamine [cytosol] + proton [cytosol] + hydrogenphosphate [cytosol] | several | 3.6.3.21 | 904317.3.520_24.peg | -
L-glutamate transport via ABC system | ATP [cytosol] + L-glutamate [extracellular space] + Water [cytosol] -> ADP [cytosol] + L-glutamate [cytosol] + proton [cytosol] + hydrogenphosphate [cytosol] | several | 3.6.3.21 | SEVCU028_RS08885 | -
L-glutamate transport via proton symport, reversible | L-glutamate [extracellular space] + proton [extracellular space] <-> L-glutamate [cytosol] + proton [cytosol] | several | - | SEVCU028_RS01780 | -
Glycyl-L-asparagine transport via ABC system | ATP [cytosol] + Glycyl-L-asparagine [extracellular space] + Water [cytosol] -> ADP [cytosol] + Glycyl-L-asparagine [cytosol] + proton [cytosol] + hydrogenphosphate [cytosol] | several | - | SEVCU028_RS10750 or SEVCU028_RS10760 or SEVCU028_RS10755 or SEVCU028_RS00110 or SEVCU028_RS10745 | -
Glycyl-L-aspartate transport via ABC system | ATP [cytosol] + Glycyl-L-aspartate [extracellular space] + Water [cytosol] -> ADP [cytosol] + Glycyl-L-aspartate [cytosol] + proton [cytosol] + hydrogenphosphate [cytosol] | several | - | SEVCU028_RS10750 or SEVCU028_RS10760 or SEVCU028_RS10755 or SEVCU028_RS00110 or SEVCU028_RS10745 | -
Glycine betaine transport via ABC system | ATP [cytosol] + glycine betaine [extracellular space] + Water [cytosol] -> ADP [cytosol] + glycine betaine [cytosol] + proton [cytosol] + hydrogenphosphate [cytosol] | several | - | (unknown gene and SEVCU028_RS08005 and unknown gene) or SEVCU028_RS08005 | -
Glycine betaine transport via proton symport, reversible | glycine betaine [extracellular space] + proton [extracellular space] <-> glycine betaine [cytosol] + proton [cytosol] | several | - | SEVCU028_RS06160 or SEVCU028_RS00360 | -
glycerol-3-phosphate transport in via proton symport irreversible | Glycerol 3-phosphate [extracellular space] + proton [extracellular space] -> Glycerol 3-phosphate [cytosol] + proton [cytosol] | several | - | WP_002469068.1 or SEVCU028_RS04285 | -
Gly-Cys ABC transporter | ATP [cytosol] + Gly-Cys [extracellular space] + Water [cytosol] -> ADP [cytosol] + Gly-Cys [cytosol] + proton [cytosol] + hydrogenphosphate [cytosol] | several | - | SEVCU028_RS10750 or SEVCU028_RS10760 or SEVCU028_RS10755 or SEVCU028_RS00110 or SEVCU028_RS10745 | -
Glycerol Transport via Channel | Glycerol [cytosol] <-> Glycerol [extracellular space] | several | - | SEVCU028_RS07290 | -
Glycyl-L-glutamine transport via ABC system | ATP [cytosol] + Glycyl-L-glutamine [extracellular space] + Water [cytosol] -> ADP [cytosol] + Glycyl-L-glutamine [cytosol] + proton [cytosol] + hydrogenphosphate [cytosol] | several | - | SEVCU028_RS10750 or SEVCU028_RS10760 or SEVCU028_RS10755 or SEVCU028_RS00110 or SEVCU028_RS10745 | -
Glycyl-L-glutamate transport via ABC system | ATP [cytosol] + Glycyl-L-glutamate [extracellular space] + Water [cytosol] -> ADP [cytosol] + Glycyl-L-glutamate [cytosol] + proton [cytosol] + hydrogenphosphate [cytosol] | several | - | SEVCU028_RS10750 or SEVCU028_RS10760 or SEVCU028_RS10755 or SEVCU028_RS00110 or SEVCU028_RS10745 | -
Transport of Glycylleucine by the Apical Pept1 Amino Acid Transporters | Glycylleucine [extracellular space] + proton [extracellular space] -> Glycylleucine [cytosol] + proton [cytosol] | several | - | SEVCU028_RS10750 or SEVCU028_RS10760 or SEVCU028_RS10755 or SEVCU028_RS00110 or SEVCU028_RS10745 | -
Glycyl-L-methionine transport via ABC system | ATP [cytosol] + Glycyl-L-methionine [extracellular space] + Water [cytosol] -> ADP [cytosol] + Glycyl-L-methionine [cytosol] + proton [cytosol] + hydrogenphosphate [cytosol] | several | - | SEVCU028_RS10750 or SEVCU028_RS10760 or SEVCU028_RS10755 or SEVCU028_RS00110 or SEVCU028_RS10745 | -

Subsystem: Transport, extracellular